Butanoate metabolism in Limosilactobacillus reuteri
Subsystem of Lactobacillus reuteri strain P43 (Tjmoutinho/Lactobacillus), a genome-scale metabolic model of Limosilactobacillus reuteri. It holds 3 reactions and 2 genes.
The model file names no subsystems; reactions are grouped by the subsystem or pathway that their identifiers have in BiGG, VMH, KEGG or MetaCyc, so a group may be only a fragment of its pathway.

- NAD + BDOH ⇌ NADH + H+ + ACTN in the cytosol. (R,R)-Butane-2,3-diol:NAD+ oxidoreductase (EC 1.1.1.4), encoded by 1598_._179_._peg_._1489.
- ACTN ⇌ (S)-Acetoin in the cytosol. (R)-Acetoin racemase (EC 5.1.2.4), encoded by 1598_._179_._peg_._1060.
- NAD + ACTN ⇌ NADH + H+ + DTYL in the cytosol. Acetoin:NAD+ oxidoreductase (EC 1.1.1.-, 1.1.1.304, 1.1.1.5), encoded by 1598_._179_._peg_._1489.